Amino acids and related molecules in an organism or community that the file does not name
Subsystem of SRR9222208.asm1 (Gibbons-Lab/2021_microbiome_course_data), a genome-scale metabolic model of an organism or community that the file does not name. It holds 21 reactions and 18 genes.
The model file names no subsystems; reactions are grouped by the subsystem or pathway that their identifiers have in BiGG, VMH, KEGG or MetaCyc, so a group may be only a fragment of its pathway.

1. Acetylornithine deacetylase, EC 3.5.1.14, 3.5.1.16
   N2-Acetyl-L-ornithine + H2O → Acetate + L Ornithine  (cytosol)
   Genes: k141_206_15
   Rhea 15941, 15942; KEGG R00669; MetaNetX MNXR95377

2. N6 acetyl LL 2 6 diaminoheptanedioate amidohydrolase
   N6 Acetyl LL 2 6 diaminopimelate + H2O ⇌ LL-2,6-Diaminoheptanedioate + Acetate  (cytosol)
   Genes: k141_1083_1
   MetaNetX MNXR95477

3. Ornithine carbamoyltransferase, EC 2.1.3.3
   Carbamoyl phosphate + L Ornithine ⇌ L-Citrulline + H+ + Phosphate  (cytosol)
   Genes: k141_818_1
   Rhea 19513, 19514; KEGG R01398; MetaNetX MNXR102137

4. Ornithine transacetylase, EC 2.3.1.35
   N2-Acetyl-L-ornithine + L-Glutamate ⇌ N-Acetyl-L-glutamate + L Ornithine  (cytosol)
   Genes: k141_1313_2
   Rhea 15349, 15350; KEGG R02282; MetaNetX MNXR102221

5. Tetrahydrodipicolinate acetyltransferase, EC 2.3.1.-, 2.3.1.89
   Acetyl-CoA + H2O + 2,3,4,5-Tetrahydrodipicolinate ⇌ N Acetyl L 2 amino 6 oxopimelate + CoA  (cytosol)
   Genes: k141_1064_82
   Rhea 13085, 13086; KEGG R04364; MetaNetX MNXR95864

6. Acetyl L L diaminopimelate aminotransferase
   N Acetyl L 2 amino 6 oxopimelate + L-Glutamate → N6 Acetyl LL 2 6 diaminopimelate + 2-Oxoglutarate  (cytosol)
   Genes: k141_1299_4
   MetaNetX MNXR95903

7. Histidinol phosphate transaminase, EC 2.6.1.9
   L-Glutamate + 3-(Imidazol-4-yl)-2-oxopropyl phosphate ⇌ 2-Oxoglutarate + L-Histidinol phosphate  (cytosol)
   Genes: k141_210_23 or k141_210_28
   Rhea 23744, 23745; KEGG R03243; MetaNetX MNXR95852

8. Formimidoylglutamase, EC 3.5.3.8
   N-Formimidoyl-L-glutamate + H2O → Formamide + L-Glutamate  (cytosol)
   Rhea 22492, 22493; KEGG R02285; MetaNetX MNXR99593

9. 3 hydroxyisobutyryl CoA hydrolase, EC 3.1.2.4
   H2O + S 3 Hydroxyisobutyryl CoA C25H38N7O18P3S → 3-Hydroxy-2-methylpropanoate + CoA + 2 H+  (cytosol)
   MetaNetX MNXR137943

10. 3 hydroxyisobutyrate dehydrogenase
   3-Hydroxy-2-methylpropanoate + NAD+ → 2-Methyl-3-oxopropanoate + H+ + NADH  (cytosol)
   Genes: k141_1139_82
   MetaNetX MNXR100632

11. Imidazole glycerol 3 phosphate synthase, EC 2.4.2.-, 4.1.3.-
   L-Glutamine + 5-[(5-phospho-1-deoxyribulos-1-ylamino)methylideneamino]-1-(5-phosphoribosyl)imidazole-4-carboxamide → 5-Amino-1-(5-Phospho-D-ribosyl)imidazole-4-carboxamide + D-erythro-1-(Imidazol-4-yl)glycerol 3-phosphate + L-Glutamate + H+  (cytosol)
   Genes: k141_210_25 or (k141_210_23 and k141_210_25)
   Rhea 24793, 24794; KEGG R04558; MetaNetX MNXR100811

12. Imidazoleglycerol phosphate dehydratase, EC 4.2.1.19
   D-erythro-1-(Imidazol-4-yl)glycerol 3-phosphate → H2O + 3-(Imidazol-4-yl)-2-oxopropyl phosphate  (cytosol)
   Genes: k141_210_22
   Rhea 11040, 11041; KEGG R03457; MetaNetX MNXR100813

13. Methylmalonate semialdehyde dehydrogenase  acylating
   CoA + S Methylmalonate semialdehyde + NAD+ → CO2 + NADH + Propanoyl-CoA  (cytosol)
   Genes: k141_1139_63
   MetaNetX MNXR101667

14. Phosphoribosyl AMP cyclohydrolase, EC 3.5.4.19
   H2O + 1-(5-Phosphoribosyl)-AMP → 1-(5-Phosphoribosyl)-5-[(5-phosphoribosylamino)methylideneamino]imidazole-4-carboxamide  (cytosol)
   Genes: k141_210_26
   Rhea 20049, 20050; KEGG R04037; MetaNetX MNXR103154

15. O succinylhomoserine lyase  methanethiol, EC 4.2.99.9
   Methanethiol + O-Succinyl-L-homoserine → H+ + L-Methionine + Succinate  (cytosol)
   Genes: k141_1148_35
   MetaNetX MNXR104383

16. L methionine R oxide  H2O2
   Hydrogen peroxide + L-Methionine → H2O + L methionine R oxide  (cytosol)
   Genes: k141_992_73
   MetaNetX MNXR101486

17. L methionine R oxide reductase  trdrd
   L methionine R oxide + Reduced thioredoxin → H2O + L-Methionine + Oxidized thioredoxin  (cytosol)
   Genes: k141_992_73
   MetaNetX MNXR101485

18. L methionine S oxide reductase  H2O2
   Hydrogen peroxide + L-Methionine → H2O + L Methionine S oxide  (cytosol)
   Genes: k141_376_5
   MetaNetX MNXR101479

19. L methionine S oxide reductase  trdrd, EC 1.8.4.13, 1.8.4.14
   L Methionine S oxide + Reduced thioredoxin → H2O + L-Methionine + Oxidized thioredoxin  (cytosol)
   Genes: k141_1078_2 or k141_376_5
   KEGG R02025; MetaNetX MNXR101484

20. Tryptophanase  L cysteine, EC 4.4.1.1, 4.4.1.28, 4.4.1.8
   L-Cysteine + H2O → Hydrogen sulfide + Ammonium + Pyruvate  (cytosol)
   Genes: k141_1148_35
   Rhea 24931, 24932; KEGG R00782; MetaNetX MNXR96994

21. 2 keto 4 methylthiobutyrate transamination
   2-keto-4-methylthiobutyrate + L-Aspartate → L-Methionine + Oxaloacetate  (cytosol)
   Genes: k141_1458_36
   MetaNetX MNXR105129

Genes: k141_206_15, k141_1083_1, k141_1064_82, k141_1299_4, k141_1139_82, k141_210_23, k141_210_28, k141_210_25, k141_210_22, k141_992_73, k141_1078_2, k141_376_5, k141_1139_63, k141_818_1, k141_1313_2, k141_210_26, k141_1148_35, k141_1458_36